A KEGG organism pathway
Organism: Haemophilus influenzae 86-028NP (nontypeable) (Prokaryotes > Bacteria > other Gammaproteobacteria > Haemophilus)
Genes are placed on KEGG's reference pathway by orthology. The organism may not use every step.

Reaction sequence 1:
1. Phosphoenolpyruvate + D-Erythrose 4-phosphate => 2-Dehydro-3-deoxy-D-arabino-heptonate 7-phosphate. Phosphoenolpyruvate + D-Erythrose 4-phosphate + H2O <=> 2-Dehydro-3-deoxy-D-arabino-heptonate 7-phosphate + Orthophosphate (R01826, EC 2.5.1.54). Catalysed by 3-deoxy-7-phosphoheptulonate synthase: aroG (NTHI1587).
2. 2-Dehydro-3-deoxy-D-arabino-heptonate 7-phosphate => 3-Dehydroquinate. 2-Dehydro-3-deoxy-D-arabino-heptonate 7-phosphate <=> 3-Dehydroquinate + Orthophosphate (R03083, EC 4.2.3.4). Catalysed by 3-dehydroquinate synthase: aroB (NTHI0306).
3. 3-Dehydroquinate <=> 3-Dehydroshikimate. 3-Dehydroquinate <=> 3-Dehydroshikimate + H2O (R03084, EC 4.2.1.10). Catalysed by 3-dehydroquinate dehydratase II: aroQ (NTHI1143).
4. 3-Dehydroshikimate <=> Shikimate. Shikimate + NADP+ <=> 3-Dehydroshikimate + NADPH + H+ (R02413, EC 1.1.1.25). Catalysed by shikimate dehydrogenase: aroE (NTHI0776), NTHI0862.
5. Shikimate => Shikimate 3-phosphate. ATP + Shikimate <=> ADP + Shikimate 3-phosphate (R02412, EC 2.7.1.71). Catalysed by shikimate kinase: aroK (NTHI0305).
6. Shikimate 3-phosphate <=> 5-O-(1-Carboxyvinyl)-3-phosphoshikimate. Phosphoenolpyruvate + Shikimate 3-phosphate <=> Orthophosphate + 5-O-(1-Carboxyvinyl)-3-phosphoshikimate (R03460, EC 2.5.1.19). Catalysed by 3-phosphoshikimate 1-carboxyvinyltransferase: aroA (NTHI1462).
7. 5-O-(1-Carboxyvinyl)-3-phosphoshikimate => Chorismate. 5-O-(1-Carboxyvinyl)-3-phosphoshikimate <=> Chorismate + Orthophosphate (R01714, EC 4.2.3.5). Catalysed by chorismate synthase: aroC (NTHI0292).

Reaction sequence 2:
1. Chorismate => Anthranilate. Chorismate + Ammonia <=> Anthranilate + Pyruvate + H2O (R00985, EC 4.1.3.27). Catalysed by anthranilate synthase component I: trpE (NTHI1768); anthranilate synthase component II: trpG (NTHI1767). Alternatively: Chorismate + L-Glutamine <=> Anthranilate + Pyruvate + L-Glutamate (R00986, EC 4.1.3.27). Catalysed by anthranilate synthase component I: trpE; anthranilate synthase component II: trpG.
2. Anthranilate <=> N-(5-Phospho-D-ribosyl)anthranilate. N-(5-Phospho-D-ribosyl)anthranilate + Diphosphate <=> Anthranilate + 5-Phospho-alpha-D-ribose 1-diphosphate (R01073, EC 2.4.2.18). Catalysed by anthranilate phosphoribosyltransferase: trpD (NTHI1764).
3. N-(5-Phospho-D-ribosyl)anthranilate <=> 1-(2-Carboxyphenylamino)-1-deoxy-D-ribulose 5-phosphate (R03509, EC 5.3.1.24). Catalysed by indole-3-glycerol phosphate synthase / phosphoribosylanthranilate isomerase: trpC (NTHI1763).
4. 1-(2-Carboxyphenylamino)-1-deoxy-D-ribulose 5-phosphate <=> Indoleglycerol phosphate. 1-(2-Carboxyphenylamino)-1-deoxy-D-ribulose 5-phosphate <=> Indoleglycerol phosphate + CO2 + H2O (R03508, EC 4.1.1.48). Catalysed by indole-3-glycerol phosphate synthase / phosphoribosylanthranilate isomerase: trpC.
5. Indoleglycerol phosphate <=> L-Tryptophan. L-Serine + Indoleglycerol phosphate <=> L-Tryptophan + D-Glyceraldehyde 3-phosphate + H2O (R02722, EC 4.2.1.20). Catalysed by tryptophan synthase alpha chain: trpA (NTHI1701); tryptophan synthase beta chain: trpB (NTHI1702).

Reaction sequence 3:
1. Chorismate <=> Prephenate (R01715, EC 5.4.99.5). Catalysed by chorismate mutase / prephenate dehydratase: pheA (NTHI1313); chorismate mutase / prephenate dehydrogenase: tyrA (NTHI1833).
2. Prephenate => Phenylpyruvate. Prephenate <=> Phenylpyruvate + H2O + CO2 (R01373, EC 4.2.1.51). Catalysed by chorismate mutase / prephenate dehydratase: pheA.
3. Phenylpyruvate <=> L-Phenylalanine. L-Phenylalanine + 2-Oxoglutarate <=> Phenylpyruvate + L-Glutamate (R00694, EC 2.6.1.1, 2.6.1.9). Catalysed by aspartate aminotransferase: aspC (NTHI1423); histidinol-phosphate aminotransferase: hisC (NTHI0601), NTHI1334.

Reaction sequence 4:
1. Chorismate <=> Prephenate. Reaction R01715 (pheA, tyrA), as in step 1 of reaction sequence 3.
2. Prephenate <=> 3-(4-Hydroxyphenyl)pyruvate. Prephenate + NAD+ <=> 3-(4-Hydroxyphenyl)pyruvate + CO2 + NADH + H+ (R01728, EC 1.3.1.12). Catalysed by chorismate mutase / prephenate dehydrogenase: tyrA.
3. 3-(4-Hydroxyphenyl)pyruvate <=> L-Tyrosine. L-Tyrosine + 2-Oxoglutarate <=> 3-(4-Hydroxyphenyl)pyruvate + L-Glutamate (R00734, EC 2.6.1.1, 2.6.1.9). Catalysed by aspartate aminotransferase: aspC; histidinol-phosphate aminotransferase: hisC, NTHI1334.

Further reactions:
- L-Arogenate => L-Phenylalanine. L-Arogenate <=> L-Phenylalanine + H2O + CO2 (R00691, EC 4.2.1.51). Catalysed by chorismate mutase / prephenate dehydratase: pheA.
- Indoleglycerol phosphate <=> Indole. Indoleglycerol phosphate <=> Indole + D-Glyceraldehyde 3-phosphate (R02340, EC 4.2.1.20). Catalysed by tryptophan synthase alpha chain: trpA; tryptophan synthase beta chain: trpB.
- Indole => L-Tryptophan. L-Serine + Indole <=> L-Tryptophan + H2O (R00674, EC 4.2.1.20). Catalysed by tryptophan synthase alpha chain: trpA; tryptophan synthase beta chain: trpB.

The pathway described above: Phenylalanine, tyrosine and tryptophan biosynthesis - Haemophilus influenzae 86-028NP (nontypeable)
KEGG pathway hit00400
Class: Metabolism > Amino acid metabolism

Modules complete in this genome:
- Shikimate pathway, phosphoenolpyruvate + erythrose-4P => chorismate (M00022)
- Tryptophan biosynthesis, chorismate => tryptophan (M00023)
